fatty acid elongation -- saturated in Setaria italica
Subsystem of Setaria_italica_SEED_model (dengxiao01/model_contorl), a genome-scale metabolic model of Setaria italica. It holds 6 reactions and 7 genes.
The model file names no subsystems; reactions are grouped by the subsystem or pathway that their identifiers have in BiGG, VMH, KEGG or MetaCyc, so a group may be only a fragment of its pathway.

reaction | equation | compartment | EC | gene rule | PMID
rxn18935_d0: beta hydroxybutyryl acyl carrier protein dehydrase d0 | Beta-3-hydroxybutyryl-ACPs → H2O + Crotonyl-ACPs | stroma_0 | 4.2.1.58 | Si024262m or Si015973m | -
rxn18936_d0: (3R)-3-hydroxyoctanoyl-[acyl-carrier protein] hydro-lyase (oct-2-enoyl-[acyl-carrier protein]-forming) | 3-Hydroxy-octanoyl-ACPs ⇌ H2O + (2E)-Octenoyl-[acp] | stroma_0 | 4.2.1.59 | Si024262m or Si015973m | -
rxn25661_d0: 3-oxo-cis-vaccenoyl-[acyl-carrier protein] reductase | NADP + (R)-3-hydroxy-cis-vacc-11-enoyl-[acp] ⇌ NADPH + H+ + 3-oxo-cis-vaccenoyl-ACPs | stroma_0 | 1.1.1.100 | Si024264m or Si019395m or Si014521m or Si014119m or Si006939m | -
rxn25662_d0: 3-hydroxy-cis-vaccenoyl-[acyl-carrier protein] dehydratase | (R)-3-hydroxy-cis-vacc-11-enoyl-[acp] → H2O + a ( 2-trans-11-cis)-octadeca-2,11-dienoyl-[acyl-carrier protein] | stroma_0 | 4.2.1.61 | Si024262m or Si015973m | -
rxn25718_d0: 3-oxo-stearoyl-[acyl-carrier protein] reductase | NADP + O-(S-3R-hydroxyoctadecanoylpantetheine-4'-phosphoryl)-L-serine residue ⇌ NADPH + H+ + 3-Oxostearoyl-[acp] | stroma_0 | 1.1.1.100 | Si024264m or Si019395m or Si014521m or Si014119m or Si006939m | -
rxn25719_d0: 3-hydroxystearoyl-[acyl-carrier protein] dehydratase | O-(S-3R-hydroxyoctadecanoylpantetheine-4'-phosphoryl)-L-serine residue ⇌ H2O + (2E)-Octadecenoyl-[acp] | stroma_0 | 4.2.1.59 | Si024262m or Si015973m | -

Genes: Si024262m, Si015973m, Si024264m, Si019395m, Si014521m, Si014119m, Si006939m